One subsystem of AGORA2 Bacteroides fragilis CL07T12C05, a genome-scale metabolic model of Bacteroides fragilis CL07T12C05, version 2.01: 22 reactions and 33 genes.

1. aldehyde dehydrogenase (aminoacetaldehyde, nad[c]), EC 1.2.1.3
   Aminoacetaldehyde + H2O + NAD+ ⇌ Glycine + 2 H+ + NADH  (cytosol)
   Genes: HMPREF1056_RS06410 or WP_032535266.1

2. (R)-Acetoin racemase
   (R)-Acetoin ⇌ (S)-Acetoin  (cytosol)
   Genes: WP_005798369.1 or HMPREF1056_RS05605

3. alcohol dehydrogenase (glycerol), EC 1.1.1.1
   D-Glyceraldehyde + H+ + NADH ⇌ Glycerol + NAD+  (cytosol)
   Genes: WP_005793368.1

4. S lactate acetaldehyde lyase formate forming
   L-lactate → Acetaldehyde + Formate  (cytosol)
   Genes: HMPREF1056_RS21115

5. Lactaldehyde reductase (glycolaldehyde)
   glycolaldehyde + H+ + NADH ⇌ 1,2-Ethanediol + NAD+  (cytosol)
   Genes: HMPREF1056_RS20405 or WP_005796784.1

6. Malic Enzyme (NADP), EC 1.1.1.40
   L-malate + NADP+ → CO2 + NADPH + Pyruvate  (cytosol)
   Genes: HMPREF1056_RS07400

7. 2-Hydroxyethylenedicarboxylate carboxy-lyase (pyruvate-forming)
   CO2 + Pyruvate ⇌ enol-Oxaloacetate + H+  (cytosol)
   Genes: WP_032496705.1

8. 2-Hydroxyethylenedicarboxylate hydro-lyase
   enol-Oxaloacetate ⇌ Acetylenedicarboxylate + H2O  (cytosol)
   Genes: WP_005787971.1

9. acetylenedicarboxylate carboxy-lyase (pyruvate-forming)
   Acetylenedicarboxylate + H2O + H+ ⇌ CO2 + Pyruvate  (cytosol)
   Genes: WP_005787971.1

10. D-Lactate Dehydrogenase, EC 1.1.1.28
   D-lactate + NAD+ ⇌ H+ + NADH + Pyruvate  (cytosol)
   Genes: HMPREF1056_RS14935 or HMPREF1056_RS14935

11. pyruvate formate lyase, EC 2.3.1.54
   CoA + Pyruvate → Acetyl-CoA + Formate  (cytosol)
   Genes: (WP_005797468.1 or HMPREF1056_RS01805 or HMPREF1056_RS15500) or (HMPREF1056_RS01800 or HMPREF1056_RS15505)

12. Acetyl-CoA:carbon-dioxide ligase (ADP-forming), EC 6.4.1.2
   Acetyl-CoA + Carboxybiotin-carboxyl-carrier protein → Holocarboxylase (biotin covalent bound to Lys residue of apoC) + Malonyl-CoA  (cytosol)
   Genes: (HMPREF1056_RS14245 or HMPREF1056_RS07735) and (HMPREF1056_RS07735 or HMPREF1056_RS14245)

13. Pyruvate-flavodoxin oxidoreductase (EC 1.2.7.-), EC 1.2.7.1
   Acetyl-CoA + CO2 + Reduced ferredoxin ⇌ CoA + Oxidized ferredoxin + H+ + Pyruvate  (cytosol)
   Genes: WP_005789619.1 or HMPREF1056_RS03215

14. pyruvate oxidase, EC 1.2.2.2
   H2O + Pyruvate + Ubiquinone-8 → Acetate + CO2 + Ubiquinol-8  (cytosol)
   Genes: HMPREF1056_RS02975

15. acetate kinase, EC 2.7.2.1
   Acetate + ATP ⇌ Acetyl phosphate + ADP  (cytosol)
   Genes: HMPREF1056_RS19450 or WP_005784326.1

16. phosphotransacetylase, EC 2.3.1.8
   Acetyl-CoA + phosphate ⇌ Acetyl phosphate + CoA  (cytosol)
   Genes: HMPREF1056_RS19455 or WP_005796541.1

17. Methylglyoxal Synthase, EC 4.2.3.3
   Dihydroxyacetone phosphate → methylglyoxal + phosphate  (cytosol)
   Genes: HMPREF1056_RS06045 or WP_005790931.1

18. Lactoylglutathione Lyase, EC 4.4.1.5
   Reduced glutathione + methylglyoxal → (R)-S-lactoylglutathionate(1-)  (cytosol)
   Genes: WP_005786184.1 or WP_005775533.1 or HMPREF1056_RS14970

19. Hydroxyacylglutathione Hydrolase, EC 3.1.2.6
   H2O + (R)-S-lactoylglutathionate(1-) → Reduced glutathione + H+ + D-lactate  (cytosol)
   Genes: HMPREF1056_RS17885

20. D-Lactate dehydrogenase irreversible, EC 1.1.2.4, 1.1.2.5
   2 Ferricytochrome c + D-lactate → 2 Ferrocytochrome C + 2 H+ + Pyruvate  (cytosol)
   Genes: HMPREF1056_RS14935

21. D-lactate dehydrogenase, EC 1.1.2.4
   D-lactate + Ubiquinone-8 → Pyruvate + Ubiquinol-8  (cytosol)
   Genes: HMPREF1056_RS14935

22. phosphoenolpyruvate carboxylase, EC 4.1.1.31
   CO2 + H2O + Phosphoenolpyruvate → H+ + Oxaloacetate + phosphate  (cytosol)
   Genes: HMPREF1056_RS11275

Subsystem: Pyruvate metabolism